One subsystem of EcuniculiEcunIII-L (maureencarey/paradigm), a genome-scale metabolic model of an organism or community that the file does not name: 29 reactions and 11 genes.
The model file names no subsystems; reactions are grouped by the subsystem or pathway that their identifiers have in BiGG, VMH, KEGG or MetaCyc, so a group may be only a fragment of its pathway.

1. 1-octadecanoyl-sn-glycerol 3-phosphate O-acyltransferase (n-C18:0), EC 2.3.1.51
   1-octadecanoyl-sn-glycerol 3-phosphate + Octadecanoyl-ACP (n-C18:0ACP) → Acyl carrier protein + 1,2-dioctadecanoyl-sn-glycerol 3-phosphate  (cytoplasm)
   Genes: M970_100210-t41_1-p1
   MetaNetX MNXR95565

2. Phosphatidylserine syntase (n-C16:0), EC 2.7.8.8
   CDP-1,2-dihexadecanoylglycerol + L-Serine → CMP + H+ + Phosphatidylserine (dihexadecanoyl, n-C16:0)  (cytoplasm)
   Genes: M970_110840-t41_1-p1
   MetaNetX MNXR103269

3. Phosphatidylserine syntase (n-C18:0), EC 2.7.8.8
   CDP-1,2-dioctadecanoylglycerol + L-Serine → CMP + H+ + Phosphatidylserine (dioctadecanoyl, n-C18:0)  (cytoplasm)
   Genes: M970_110840-t41_1-p1
   MetaNetX MNXR103271

4. CDP-diacylglycerol synthetase (18:1(9Z)/16:0)
   CTP + 3 H+ + 1-(9Z)-octadecenoyl,2-hexadecanoyl-sn-glycerol 3-phosphate → CDP-1-(11Z)-octadecenoyl,2-hexadecanoyl-sn-glycerol + Diphosphate  (cytoplasm)
   Genes: M970_051250-t41_1-p1
   MetaNetX MNXR96549

5. CDP-diacylglycerol: myo-inositol 3-phosphatidyltransferase (18:1(9Z)/16:0)
   CDP-1-(11Z)-octadecenoyl,2-hexadecanoyl-sn-glycerol + Myo-Inositol → CMP + 2 H+ + 1-Phosphatidyl-D-myo-inositol (1-(9Z)-octadecenoyl,2-hexadecanoyl, 18:1(9Z)/16:0)  (cytoplasm)
   Genes: M970_010840-t41_1-p1
   MetaNetX MNXR96526

6. Lysophospholipase (18:0)
   1-Acyl-sn-glycero-3-phosphoethanolamine (n-C18:0) + H2O → Sn-Glycero-3-phosphoethanolamine + H+ + Octadecanoate (n-C18:0)  (cytoplasm)
   Genes: M970_050020-t41_1-p1
   MetaNetX MNXR101153

7. Lysophospholipase (18:1(9Z))
   1-Acyl-sn-glycero-3-phosphoethanolamine (18:1(9Z)) + H2O → Sn-Glycero-3-phosphoethanolamine + H+ + Octadecenoate (18:1(9Z))  (cytoplasm)
   Genes: M970_050020-t41_1-p1
   MetaNetX MNXR101198

8. Phosphatidylserine syntase (n-C14:1)
   CDP-1,2-ditetradec-7-enoylglycerol + L-Serine → CMP + H+ + Phosphatidylserine (ditetradec-7-enoyl, n-C14:1)  (cytoplasm)
   Genes: M970_110840-t41_1-p1
   MetaNetX MNXR103268

9. Phosphatidylserine syntase (n-C16:1), EC 2.7.8.8
   CDP-1,2-dihexadec-9-enoylglycerol + L-Serine → CMP + H+ + Phosphatidylserine (dihexadec-9-enoyl, n-C16:1)  (cytoplasm)
   Genes: M970_110840-t41_1-p1
   MetaNetX MNXR103270

10. Phosphoethanolamine cytidyltransferase, EC 2.7.7.14
   CTP + Ethanolamine phosphate + H+ → CDPethanolamine + Diphosphate  (cytoplasm)
   Genes: M970_110860-t41_1-p1
   Rhea 24594, 24593; KEGG R02038; MetaNetX MNXR102498

11. CDP-ethanolamine: diacylglycerol ethanolamine phosphotransferase (18:0/18:1(9Z))
   1,2-Diacyl-sn-glycerol (1-octadecanoyl,2-(9Z)-octadecenoyl, 18:0/18:1(9Z)) + CDPethanolamine → CMP + H+ + Phosphatidylethanolamine (18:0/18:1(9Z))  (cytoplasm)
   Genes: M970_110600-t41_1-p1
   MetaNetX MNXR97970

12. CDP-ethanolamine: diacylglycerol ethanolamine phosphotransferase (18:1(11Z)/18:1(9Z))
   1,2-Diacyl-sn-glycerol (1-(11Z)-octadecenoyl,2-(9Z)-octadecenoyl, 18:1(11Z)/18:1(9Z)) + CDPethanolamine → CMP + H+ + Phosphatidylethanolamine (18:1(11Z)/18:1(9Z))  (cytoplasm)
   Genes: M970_110600-t41_1-p1
   MetaNetX MNXR97971

13. CDP-ethanolamine: diacylglycerol ethanolamine phosphotransferase (18:1(9Z)/18:1(9Z))
   1,2-Diacyl-sn-glycerol (1,2-di-(9Z)-octadecenoyl, 18:1(9Z)/18:1(9Z)) + CDPethanolamine → CMP + H+ + Phosphatidylethanolamine (18:1(9Z)/18:1(9Z))  (cytoplasm)
   Genes: M970_110600-t41_1-p1
   MetaNetX MNXR97972

14. 1-hexadec-7-enoyl-sn-glycerol 3-phosphate O-acyltransferase (n-C16:1), EC 2.3.1.51
   1-hexadec-9-enoyl-sn-glycerol 3-phosphate + Cis-hexadec-9-enoyl-[acyl-carrier protein] (n-C16:1) → Acyl carrier protein + 1,2-dihexadec-9-enoyl-sn-glycerol 3-phosphate  (cytoplasm)
   Genes: M970_100210-t41_1-p1
   MetaNetX MNXR95564

15. Phosphatidylserine syntase (n-C14:0)
   CDP-1,2-ditetradecanoylglycerol + L-Serine → CMP + H+ + Phosphatidylserine (ditetradecanoyl, n-C14:0)  (cytoplasm)
   Genes: M970_110840-t41_1-p1
   MetaNetX MNXR103267

16. Phosphatidylserine syntase (n-C18:1), EC 2.7.8.8
   CDP-1,2-dioctadec-11-enoylglycerol + L-Serine → CMP + H+ + Phosphatidylserine (dioctadec-11-enoyl, n-C18:1)  (cytoplasm)
   Genes: M970_110840-t41_1-p1
   MetaNetX MNXR103272

17. Choline phosphate cytididyltransferase, EC 2.7.7.15
   Choline phosphate + CTP + H+ → CDPcholine + Diphosphate  (cytoplasm)
   Genes: M970_101540-t41_1-p1
   Rhea 18998, 18999; KEGG R01890; MetaNetX MNXR96686

18. CDP-diacylglycerol synthetase (18:1(11Z)/16:0)
   CTP + 3 H+ + 1-(11Z)-octadecenoyl,2-hexadecanoyl-sn-glycerol 3-phosphate → CDP-1-(9Z)-octadecenoyl,2-hexadecanoyl-sn-glycerol + Diphosphate  (cytoplasm)
   Genes: M970_051250-t41_1-p1
   MetaNetX MNXR96548

19. CDP-diacylglycerol: myo-inositol 3-phosphatidyltransferase (18:1(11Z)/16:0)
   CDP-1-(9Z)-octadecenoyl,2-hexadecanoyl-sn-glycerol + Myo-Inositol → CMP + 2 H+ + 1-Phosphatidyl-D-myo-inositol (1-(11Z)-octadecenoyl,2-hexadecanoyl, 18:1(11Z)/16:0)  (cytoplasm)
   Genes: M970_010840-t41_1-p1
   MetaNetX MNXR96525

20. Lysophospholipase (18:1(11Z))
   1-Acyl-sn-glycero-3-phosphoethanolamine (18:1(11Z)) + H2O → Sn-Glycero-3-phosphoethanolamine + H+ + Octadecenoate (n-C18:1)  (cytoplasm)
   Genes: M970_050020-t41_1-p1
   MetaNetX MNXR101197

21. Lysophospholipase (18:2(9Z,12Z))
   1-Acyl-sn-glycero-3-phosphoethanolamine (18:2(9Z,12Z)) + H2O → Sn-Glycero-3-phosphoethanolamine + H+ + Linoleic acid (all cis C18:2) n-6  (cytoplasm)
   Genes: M970_050020-t41_1-p1
   MetaNetX MNXR101199

22. 1-tetradecanoyl-sn-glycerol 3-phosphate O-acyltransferase (n-C12:0), EC 2.3.1.51
   1-dodecanoyl-sn-glycerol 3-phosphate + Dodecanoyl-ACP (n-C12:0ACP) → Acyl carrier protein + 1,2-didodecanoyl-sn-glycerol 3-phosphate  (cytoplasm)
   Genes: M970_100210-t41_1-p1
   MetaNetX MNXR95558

23. 1-hexadecanoyl-sn-glycerol 3-phosphate O-acyltransferase (n-C16:0), EC 2.3.1.51
   1-hexadecanoyl-sn-glycerol 3-phosphate + Palmitoyl-ACP (n-C16:0ACP) → Acyl carrier protein + 1,2-dihexadecanoyl-sn-glycerol 3-phosphate  (cytoplasm)
   Genes: M970_100210-t41_1-p1
   MetaNetX MNXR95561

24. 1-octadec-7-enoyl-sn-glycerol 3-phosphate O-acyltransferase (n-C18:1), EC 2.3.1.51
   1-octadec-11-enoyl-sn-glycerol 3-phosphate + Cis-octadec-11-enoyl-[acyl-carrier protein] (n-C18:1) → Acyl carrier protein + 1,2-dioctadec-11-enoyl-sn-glycerol 3-phosphate  (cytoplasm)
   Genes: M970_100210-t41_1-p1
   MetaNetX MNXR95567

25. Glycerophosphodiester phosphodiesterase (Glycerophosphocholine), EC 3.1.4.2, 3.1.4.46
   Sn-Glycero-3-phosphocholine + H2O → Choline + Glycerol 3-phosphate + H+  (cytoplasm)
   Genes: M970_011240-t41_1-p1
   Rhea 16063, 16061; KEGG R01030; MetaNetX MNXR100410

26. Glycerol 3 phosphate dehydrogenase  menaquinone 7
   Glycerol 3-phosphate + Menaquinone 7 → Dihydroxyacetone phosphate + Menaquinol 7  (cytoplasm)
   Genes: M970_100790-t41_1-p1
   MetaNetX MNXR99879

27. Glycerol 3 phosphate dehydrogenase  NAD, EC 1.1.1.94, 1.1.1.8
   Dihydroxyacetone phosphate + H+ + NADH → Glycerol 3-phosphate + NAD+  (cytoplasm)
   Genes: M970_050200-t41_1-p1
   Rhea 11095, 11093; KEGG R00842; MetaNetX MNXR99876

28. Glycerol-3-phosphate oxidase, EC 1.1.3.21
   Dihydroxyacetone phosphate + Hydrogen peroxide → Glycerol 3-phosphate + O2  (cytoplasm)
   Rhea 18369, 18371; KEGG R00846; MetaNetX MNXR99890

29. Phosphatidylserine syntase (n-C12:0), EC 2.7.8.8
   CDP-1,2-didodecanoylglycerol + L-Serine → CMP + H+ + Phosphatidylserine (didodecanoyl, n-C12:0)  (cytoplasm)
   Genes: M970_110840-t41_1-p1
   MetaNetX MNXR103266

Subsystem: Glycerophospholipid metabolism